# Cardiolipin Biosynthesis CL(14:1(9Z)/16:1(9Z)/18:1(11Z)/22:0) (SMP0010376, PW011234)

Organism: Saccharomyces cerevisiae
Category: Metabolic

## Reactions
1. Hydrogen Ion + Glycerone phosphate + NADPH => NADP + Glycerol 3-phosphate
2. (2E)-Hexadecenoyl-CoA + Glycerol 3-phosphate => Coenzyme A + 1-palmitoylglycerol 3-phosphate; enzyme: Glycerol-3-phosphate O-acyltransferase (GPT2, SCT1)
3. Palmityl-CoA + 1-palmitoylglycerol 3-phosphate => Coenzyme A + PA(14:1(9Z)/16:1(9Z)); enzyme: oleoyl-CoA: lysophosphatidate acyltransferase (LOA1, ALE1, TGL4, SLC1, TGL5)
4. Transport: PA(14:1(9Z)/16:1(9Z)) [Mitochondrial Outer Membrane] => PA(14:1(9Z)/16:1(9Z)) [Inner Membrane]; transporter: Ups1/Mdm35p heterodimer (UPS1, MDM35)
5. Transport: PA(14:1(9Z)/16:1(9Z)) [Endoplasmic Reticulum] => PA(14:1(9Z)/16:1(9Z)) [Mitochondrial Outer Membrane]; transporter: ERMES COMPLEX (MMM1, MDM12, MDM10, MDM34)
6. PA(14:1(9Z)/16:1(9Z)) + Cytidine triphosphate + Hydrogen Ion => CDP-DG(14:1(9Z)/16:1(9Z)) + Pyrophosphate; enzyme: Phosphatidate cytidylyltransferase (CDS1, TAM41); EC 2.7.7.41
7. CDP-DG(14:1(9Z)/16:1(9Z)) + Glycerol 3-phosphate => PGP(14:1(9Z)/16:1(9Z)) + Cytidine monophosphate + Hydrogen Ion; enzyme: CDP-diacylglycerol--glycerol-3-phosphate 3-phosphatidyltransferase (PGS1); EC 2.7.8.5
8. PGP(14:1(9Z)/16:1(9Z)) + Water => PG(14:1(9Z)/16:1(9Z)) + Phosphate; enzyme: Phosphatidylglycerophosphatase GEP4, mitochondrial (GEP4); EC 3.1.3.27
9. PG(14:1(9Z)/16:1(9Z)) + CDP-DG(18:1(11Z)/22:0) => Cytidine monophosphate + Hydrogen Ion + CL(14:1(9Z)/16:1(9Z)/18:1(11Z)/22:0); enzyme: Cardiolipin synthase (CMP-forming) (CRD1); EC 2.7.8.41
10. CL(14:1(9Z)/16:1(9Z)/18:1(11Z)/22:0) => CL(14:1(9Z)/16:1(9Z)/18:1(11Z)/22:0) (the change is not specified)
11. CL(14:1(9Z)/16:1(9Z)/18:1(11Z)/22:0) => 1-MLCL(0:0/16:0/16:0/16:0); enzyme: lipase Cldp1 (CENPK1137D_3078)
12. 1-MLCL(0:0/16:0/16:0/16:0) => 2-MLCL(16:0/16:0/16:0/0:0)
13. 2-MLCL(16:0/16:0/16:0/0:0) => 2-MLCL(16:0/16:0/16:0/0:0) (the change is not specified)
14. 2-MLCL(16:0/16:0/16:0/0:0) => CL(14:1(9Z)/16:1(9Z)/18:1(11Z)/22:0); enzyme: transacylase Taz1p (CENPK1137D_1833)

## Proteins
Glycerol-3-phosphate O-acyltransferase 2 (GPT2, P36148); Glycerol-3-phosphate O-acyltransferase 1 (SCT1, P32784); acyl-CoA:lyso-phospholipid acyltransferase (ALE1, Q08548); Probable 1-acyl-sn-glycerol-3-phosphate acyltransferase (SLC1, P33333); Lipase 4 (TGL4, P36165); Lysophosphatidic acid:oleoyl-CoA acyltransferase 1 (LOA1, Q06508); Lipase 5 (TGL5, Q12043); CDP-diacylglycerol--glycerol-3-phosphate 3-phosphatidyltransferase (PGS1, P25578); Phosphatidate cytidylyltransferase, mitochondrial (TAM41, P53230); Phosphatidylglycerophosphatase GEP4, mitochondrial (GEP4, P38812); Protein UPS1, mitochondrial (UPS1, Q05776); Mitochondrial distribution and morphology protein 34 (MDM34, P53083); Phosphatidate cytidylyltransferase (CDS1, P38221); Mitochondrial distribution and morphology protein 35 (MDM35, O60200); Maintenance of mitochondrial morphology protein 1 (MMM1, P41800); Mitochondrial distribution and morphology protein 10 (MDM10, P18409); Mitochondrial distribution and morphology protein 12 (MDM12, Q92328); Cardiolipin synthase (CMP-forming) (CRD1, Q07560); lipase Cldp1 (CENPK1137D_3078, N1P9W4); transacylase Taz1p (CENPK1137D_1833, N1NWI7)

## Metabolites
(2E)-Hexadecenoyl-CoA; 1-MLCL(0:0/16:0/16:0/16:0); 1-palmitoylglycerol 3-phosphate; 2-MLCL(16:0/16:0/16:0/0:0); CDP-DG(14:1(9Z)/16:1(9Z)); CDP-DG(18:1(11Z)/22:0); CL(14:1(9Z)/16:1(9Z)/18:1(11Z)/22:0); Coenzyme A; Cytidine monophosphate; Cytidine triphosphate; Glycerol 3-phosphate; Glycerone phosphate; Hydrogen Ion; NADP; NADPH; PA(14:1(9Z)/16:1(9Z)); PG(14:1(9Z)/16:1(9Z)); PGP(14:1(9Z)/16:1(9Z)); Palmityl-CoA; Phosphate; Pyrophosphate; Water

## Description
The biosynthesis of cardiolipin (CL) begins in the endoplasmic reticulum. Glycerone phosphate interacts with an NADPH resulting in the release of NADP and glycerol 3-phosphate. Glycerol 3-phosphate reacts with glycerol-3-phosphate O-acyltransferase resulting in the release of 1-acyl-sn-glycerol 3-phosphate (lysophosphatidic acid or LysoPA). The resulting compound reacts with an acyl-CoA via lysophosphatidate acyltransferase, resulting in the release of a phosphatidic acid (PA or 1,2-diacyl-sn-glycerol 3-phosphate). Phosphatidic acid is transported to the mitochondrial outer membrane. Once in, it gets transported into the mitochondrial inner membrane. The phosphatidic acid reacts with cytidine triphosphate through a phosphatidate cytidyltransferase resulting in the release of a CDP-diacylglycerol (CDP-DG). The resulting compound reacts with a glycerol 3-phosphate through a CDP-diacylglycerol-glycerol-3-phosphate 3-phosphatidyltransferase resulting in the release of cytidine monophosphate and phosphatidylglycerophosphate (PGP). PGP reacts with phosphatidylglycerophosphatase GEP4 resulting in the release of phosphatidylglycerol (PG). PG reacts with a CDP-DG through a cardiolipin synthase resulting in the release of CL and cytidine monophosphate. Cardiolipin remodelling begins with the removal of an acyl chain to form 1-monolysocardiolipin (1-MLCL) via the lipase Cld1p. This is followed by the enzyme Taz1p transferring an acyl chain from a phospholipid (e.g. phosphatidylcholine) to reform cardiolipin.